One subsystem of AGORA2 Salmonella enterica subsp enterica serovar Enteritidis str SE8a, a genome-scale metabolic model of Salmonella enterica subsp enterica serovar Enteritidis str SE8a, version 2.01: 3 reactions and 2 genes.

reaction | equation | compartment | EC | gene rule | PMID
6, 7-Dihydropteridine Reductase | 6,7-dihydrobiopterin + H+ + NADH => NAD+ + 5,6,7,8-tetrahydrobiopterin | cytosol | 1.5.1.34 | SEE8A_RS41185 | -
GTP Cyclohydrolase I | GTP + H2O => 7,8-dihydroneopterin 3-triphosphate(4-) + Formate + H+ | cytosol | 3.5.4.16 | 696870.3.680_1.peg | -
NADPH:6, 7-Dihydropteridine Oxidoreductase Ec:1.5.1.34 | 6,7-dihydrobiopterin + H+ + NADPH => NADP+ + 5,6,7,8-tetrahydrobiopterin | cytosol | - | SEE8A_RS41185 | -

Genes: SEE8A_RS41185, 696870.3.680_1.peg

Subsystem: Tetrahydrobiopterin metabolism